Pyrimidine synthesis in Listeria monocytogenes ATCC 19115
Subsystem of Listeria_monocytogenes_4b_F2365 (opencobra/cobratoolbox), a genome-scale metabolic model of Listeria monocytogenes ATCC 19115. It holds 25 reactions and 15 genes.

1. carbamoyl-phosphate synthase (glutamine-hydrolysing), EC 6.3.5.5
   H2O + 2 ATP + L-glutamine + Bicarbonate → 2 H+ + phosphate + L-glutamate(1-) + 2 ADP + Carbamoyl phosphate  (cytosol)
   Genes: 265669.14.peg.1849 and 265669.14.peg.1850

2. aspartate carbamoyltransferase, EC 2.1.3.2
   Carbamoyl phosphate + L-aspartate(1-) → H+ + phosphate + N-Carbamoyl-L-aspartate  (cytosol)
   Genes: 265669.14.peg.1852

3. dihydroorotase, EC 3.5.2.3
   H2O + (S)-dihydroorotate ⇌ H+ + N-Carbamoyl-L-aspartate  (cytosol)
   Genes: 265669.14.peg.1851

4. CTP synthase (glutamine), EC 6.3.4.2
   H2O + ATP + L-glutamine + UTP → 2 H+ + phosphate + L-glutamate(1-) + ADP + CTP  (cytosol)
   Genes: 265669.14.peg.2521

5. dihydoorotic acid dehydrogenase (quinone8)
   Ubiquinone-8 + (S)-dihydroorotate → Ubiquinol-8 + Orotate  (cytosol)
   Genes: 265669.14.peg.1848 and 265669.14.peg.1847

6. Orotidine-5'-phosphate pyrophosphate phosphoribosyltransferase
   5-Phospho-alpha-D-ribose 1-diphosphate + Orotate → Diphosphate + Orotidine 5'-phosphate  (cytosol)
   Genes: 265669.14.peg.1845

7. orotidine-5'-phosphate decarboxylase, EC 4.1.1.23
   H+ + Orotidine 5'-phosphate → CO2 + UMP  (cytosol)
   Genes: 265669.14.peg.1846

8. dihydroorotic acid (menaquinone-8)
   Menaquinone 8 + (S)-dihydroorotate → Menaquinol 8 + Orotate  (cytosol)
   Genes: 265669.14.peg.1847 and 265669.14.peg.1848

9. Fumarate dependent DHORD, EC 1.3.98.1
   Fumarate + (S)-dihydroorotate → Succinate + Orotate  (cytosol)

10. (S)-Dihydroorotateoxygen oxidoreductase, EC 1.3.99.11
   O2 + (S)-dihydroorotate → Hydrogen peroxide + Orotate  (cytosol)
   Genes: 265669.14.peg.1848 and 265669.14.peg.1847

11. uridine kinase (ATP:Uridine), EC 2.7.1.213, 2.7.1.48
   ATP + Uridine → H+ + UMP + ADP  (cytosol)
   Genes: 265669.14.peg.1508

12. cytidine kinase (dCTP:Cytidine)
   dCTP + Cytidine → H+ + dCDP + CMP  (cytosol)
   Genes: 265669.14.peg.1508

13. cytidine kinase (dUTP:Cytidine)
   dUTP + Cytidine → H+ + dUDP + CMP  (cytosol)
   Genes: 265669.14.peg.1508

14. cytidine kinase (dATP:Cytidine)
   dATP + Cytidine → H+ + dADP + CMP  (cytosol)
   Genes: 265669.14.peg.1508

15. cytidine kinase (dGTP:Cytidine)
   dGTP + Cytidine → H+ + dGDP + CMP  (cytosol)
   Genes: 265669.14.peg.1508

16. cytidine kinase (dTTP:Cytidine)
   dTTP + Cytidine → H+ + dTDP + CMP  (cytosol)
   Genes: 265669.14.peg.1508

17. uridine kinase (GTP:Uridine), EC 2.7.1.48
   GTP + Uridine → H+ + UMP + GDP  (cytosol)
   Genes: 265669.14.peg.1508

18. Uridine kinase (ITP:Uridine), EC 2.7.1.48
   Uridine + ITP(3-) → H+ + UMP + IDP(3-)  (cytosol)
   Genes: 265669.14.peg.1508

19. uridine kinase (UTP:Uridine)
   UTP + Uridine → H+ + UMP + UDP  (cytosol)
   Genes: 265669.14.peg.1508

20. uridine kinase (dCTP:Uridine)
   dCTP + Uridine → H+ + UMP + dCDP  (cytosol)
   Genes: 265669.14.peg.1508

21. uridine kinase (dUTP:Uridine)
   dUTP + Uridine → H+ + UMP + dUDP  (cytosol)
   Genes: 265669.14.peg.1508

22. uridine kinase (dATP:Uridine)
   dATP + Uridine → H+ + UMP + dADP  (cytosol)
   Genes: 265669.14.peg.1508

23. uridine kinase (dGTP:Uridine)
   dGTP + Uridine → H+ + UMP + dGDP  (cytosol)
   Genes: 265669.14.peg.1508

24. uridine kinase (dTTP:Uridine)
   dTTP + Uridine → H+ + UMP + dTDP  (cytosol)
   Genes: 265669.14.peg.1508

25. yUMP synthetase
   alpha-D-Ribose 5-phosphate + uracil ⇌ H2O + Pseudouridine 5-phosphate  (cytosol)
   Genes: (265669.14.peg.2561 and 265669.14.peg.1338) or (265669.14.peg.2302 and 265669.14.peg.1857 and 265669.14.peg.1964)